Exchange and demand reactions in an organism or community that the file does not name
Subsystem of B_thetaiotaomicron_VPI5482 (cumbof/muODE), a genome-scale metabolic model of an organism or community that the file does not name. It holds 171 reactions.

Boundary reactions, extracellular space, both ways: Phosphate; Mn2+; Zn2+; Sulfate; L-Proline; Co2+; Ni2+; fe3; H+; Na+; NH3; Acetate; Ca2+; Cu2+; Fe2+; D-Glucose; K+; Mg; H2O; H2S; Cl-; L-Serine; L-Phenylalanine; L-Valine; Riboflavin.
Boundary reactions, extracellular space, leaves the system: Heme; Glycerol-3-phosphate; Choline; Putrescine; L-Histidine; Maltose; L-Arabinose; Spermidine; H2S2O3; BET; Uracil; Cytidine; Thymidine; XAN; Guanosine; L-Malate; L-Alanine; L-Glutamine; L-Aspartate; L-Glutamate; L-Tyrosine; L-Arginine; Inosine; Adenosine; Glycolate; N-Acetyl-D-glucosamine; Neu5Ac; Arsenite; L-Asparagine; Cd2+; Formate; Fumarate; GABA; Galactose; GLUM; Glycine; L-Inositol; L-Lactate; Amylotriose; D-Mannose; L-Methionine; Molybdate; Ornithine; PPi; Puromycin; L-Rhamnose; Succinate; Xylose; Xanthosine; L-Fucose; D-Lactate; Decanoate; ddca; Myristic acid; tetradecenoate; Palmitate; hexadecenoate; ocdca; octadecenoate; Hexanoate; octanoate; Hg2+; Maltotetraose; D-Fructose; L-Cysteine; Pb; Sulfite; D-Arabinose; CoA; TRHL; Maltodextrin; N-Acetyl-D-chondrosamine; mql7; Menaquinone 7; methymenaquinol 7; methylmenaquinone 7; Arsenate; D-Mannitol; Stachyose; Clavulanate; Oxalate; (2,1-beta-D-fructan); Deoxycholate; N-Acetyl-beta-D-glucosaminyl-1,3-N-acetyl-D-galactosaminyl-R; -[GalNAc(alpha1->O)]Ser-; N-Acetyl-beta-D-glucosaminyl-1,6-(N-acetyl-beta-D-glucosaminyl-1,3)- N-acetyl-D-galactosaminyl-R; Protein-Linked Serine Or Threonine Residue (O-Glycosylation Site)-e0; starch (n=27, 3xalpha1-6, 23xalpha1-4)-e0; starch (n=19, 3xalpha1-6, 15xalpha1-4)-e0; Maltotridecaose-e0; Maltooctaose-e0; Maltohexaose-e0; Maltoundecaose-e0; Cholate; 3alpha,12alpha-Dihydroxy-7-oxo-5beta-cholanate; Chenodiol; (3alpha,5beta)-3-hydroxy-7-oxocholan-24-oate; Cellulose-e0; Xylan-b-1-4-e0; CO2; O2; 5-Methylthio-D-ribose; Propionate; Urea; (R)-1,2-Propanediol; 1,2-Propanediol; Acetaldehyde; HCN; DMSO; Methyl sulfide; Ethanol; Formaldehyde; D-Glyceraldehyde; H2O2; H2; indol; Nitrous oxide; NO; Propanal; (CH3)3NO; MTTL; Methane; CO; Methanol; N2; hn; n-Butanol; Acetone; 1,3-Propanediol; Skatole; Butyrate; CELB; Melibiose; Sorbitol; Xylitol; L-Threonine; L-Tryptophan; D-Galacturonate; GLCN; Glycerol; D-Ribose; 2-Oxoglutarate; PAN; Agmatine.
Boundary reactions, cytosol, leaves the system: p-Cresol; Biomass.